Reactions with no subsystem in Escherichia coli KTE13
Subsystem of AGORA2 Escherichia coli KTE13, a genome-scale metabolic model of Escherichia coli KTE13, version 2.01. It holds 41 reactions and 19 genes.

1. ATP synthase (four protons for one ATP), periplasmatic
   ADP [cytosol] + 4 H+ [periplasm] + phosphate [cytosol] -> ATP [cytosol] + H2O [cytosol] + 3 H+ [cytosol]

2. cytochrome oxidase bd (ubiquinol-8: 2 protons), periplasmatic
   2 H+ [cytosol] + 0.5 O2 [cytosol] + Ubiquinol-8 [cytosol] -> H2O [cytosol] + 2 H+ [periplasm] + Ubiquinone-8 [cytosol]

3. formate dehydrogenase (quinone-8: 2 protons), periplasmatic
   Formate [cytosol] + 3 H+ [cytosol] + Ubiquinone-8 [cytosol] -> CO2 [cytosol] + 2 H+ [periplasm] + Ubiquinol-8 [cytosol]

4. FMNH2-dependent monooxygenase, EC 1.14.14.5
   Reduced FMN + Isethionic acid + O2 -> FMN + glycolaldehyde + H2O + H+ + Sulfite  (cytosol)
   Genes: WP_000055996.1 or WAY_RS18500

5. FMNH2-dependent monooxygenase (methanesulfonate), EC 1.14.14.34, 1.14.14.5, 1.14.14.
   Reduced FMN + methanesulfonate + O2 -> formaldehyde + FMN + H2O + H+ + Sulfite  (cytosol)
   Genes: WAY_RS18500 or WP_000055996.1

6. FMNH2-dependent monooxygenase (ethanesulfonate)
   ethanesulfonate + Reduced FMN + O2 -> Acetaldehyde + FMN + H2O + H+ + Sulfite  (cytosol)
   Genes: WAY_RS18500 or WP_000055996.1

7. FMNH2-dependent monooxygenase (butanesulfonate), EC 1.14.14.5
   butanesulfonate + Reduced FMN + O2 -> Butanal + FMN + H2O + H+ + Sulfite  (cytosol)
   Genes: WAY_RS18500 or WP_000055996.1

8. FMN-dependent monooxygenase (hexanesulfonate)
   Reduced FMN + hexanesulfonate + O2 -> FMN + H2O + H+ + hexanal + Sulfite  (cytosol)
   Genes: WAY_RS18500 or WP_000055996.1

9. FMNH2-dependent monooxygenase (sulfoacetate)
   Reduced FMN + O2 + sulfoacetate -> FMN + glyoxylate + H2O + H+ + Sulfite  (cytosol)
   Genes: WAY_RS18500 or WP_000055996.1

10. Fe2 NAD oxidoreductase
   2 Fe2+ + H+ + NAD+ <-> 2 Fe3+ + NADH  (cytosol)
   Genes: WAY_RS19125

11. bio1
   0.0030965 10-Formyltetrahydrofolate + 0.0030965 2-Demethylmenaquinone 8 + 0.0030965 5-Methyltetrahydrofolate + 0.0030965 acyl carrier protein + 0.025011 Peptidoglycan polymer (n subunits) + 0.0030965 Adenosylcobalamin + 0.42793 L-alanine + 0.0030965 S-Adenosyl-L-methionine + 0.2467 L-arginine + 0.20083 L-asparagine + 0.20083 L-aspartate + 40.1102 ATP + 0.0030965 calcium(2+) + 0.0030965 Chloride + 0.010648 cardiolipin (tetraoctadecanoyl, n-C18:0) + 0.010648 cardiolipin (14-methyl-hexadecanoyl, anteiso-C17) + 0.010648 cardiolipin (15-methyl-hexadecanoyl, iso-C17) + 0.0030965 CoA + 0.0030965 Co2+ + 0.025011 core oligosaccharide lipid A + 0.084104 CTP + 0.0030965 Cu2+ + 0.076147 L-cysteine + 0.015572 dATP + 0.016469 dCTP + 0.016469 dGTP + DNA replication + 0.02504 dTDP-L-rhamnose + 0.015572 dTTP + 0.0030965 FAD + 0.0030965 Fe2+ + 0.0030965 Fe3+ + 0.21909 L-glutamine + 0.21909 L-glutamate + 0.50987 Glycine + 0.0030965 Reduced glutathione + 0.13541 GTP + 35.5403 H2O + 0.079264 L-histidine + 0.2418 L-isoleucine + 0.0030965 potassium + 0.02504 KDO(2)-lipid IV(A) with laurate + 0.37539 L-leucine + 0.28544 L-lysine + 0.1278 L-methionine + 0.0030965 magnesium + 0.0030965 Mn2+ + 0.0030965 Menaquinone 8 + 0.0030965 NAD+ + 0.0030965 NADP+ + 0.010648 phosphatidylethanolamine (dioctadecanoyl, n-C18:0) + 0.010648 Phosphatidylethanolamine (14-methyl-hexadecanoyl, anteiso-C17) + 0.010648 Phosphatidylethanolamine (15-methyl-hexadecanoyl, iso-C17) + 0.010648 Phosphatidylglycerol (dioctadecanoyl, n-C18:0) + 0.010648 Phosphatidylglycerol (14-methyl-hexadecanoyl, anteiso-C17) + 0.010648 Phosphatidylglycerol (15-methyl-hexadecanoyl, iso-C17) + 0.15452 L-phenylalanine + 0.0030965 Protoheme + 0.18435 L-proline + Protein biosynthesis + 0.0030965 Putrescine + 0.0030965 Pyridoxal 5-phosphate + 0.0030965 Ubiquinone-8 + 0.0030965 Riboflavin + RNA transcription + 0.17946 L-serine + 0.0030965 Siroheme + 0.0030965 sulfate + 0.0030965 Spermidine + 0.0030965 5,6,7,8-Tetrahydrofolate + 0.0030965 Thiamine diphosphate + 0.21107 L-threonine + 0.047202 L-tryptophan + 0.12068 L-tyrosine + 0.025011 Undecaprenyl diphosphate + 0.090832 UTP + 0.35223 L-valine + 0.0030965 Zinc -> 0.025011 Peptidoglycan polymer (n-1 subunits) + 40 ADP + 0.0030965 apoprotein + Produced biomass + 0.0030965 Cobinamide + 0.0030965 5,6-Dimethylbenzimidazole + 40 H+ + 39.9969 phosphate + 0.4846 Diphosphate  (cytosol)

12. flavin reductase (NAD), EC 1.5.1.36, 1.5.1.41
   H+ + NADH + Riboflavin -> NAD+ + Reduced riboflavin  (cytosol)
   Genes: WAY_RS20810

13. frdo, EC 1.18.1.2
   Reduced ferredoxin + NADP+ -> Oxidized ferredoxin + H+ + NADPH  (cytosol)
   Genes: WP_001287034.1 or WAY_RS03520 or WP_000796320.1

14. hydrogen:ferredoxin oxidoreductase, EC 1.12.7.2
   Reduced ferredoxin -> Oxidized ferredoxin + Hydrogen  (cytosol)

15. hydrogenase (ubiquinone-8: 2 protons), periplasmatic
   Hydrogen [cytosol] + 2 H+ [cytosol] + Ubiquinone-8 [cytosol] -> 2 H+ [periplasm] + Ubiquinol-8 [cytosol]

16. Hydrogenase (menaquinone8: 2 protons), periplasmatic
   Hydrogen [cytosol] + 2 H+ [cytosol] + Menaquinone 8 [cytosol] -> 2 H+ [periplasm] + Menaquinol 8 [cytosol]

17. Cytochrome oxidase, proton pump (Menaquinol), periplasmatic
   4 H+ [cytosol] + Menaquinol 8 [cytosol] + 0.5 O2 [cytosol] -> H2O [cytosol] + 4 H+ [periplasm] + Menaquinone 8 [cytosol]

18. NADH dehydrogenase (menaquinone-8 & 0 protons), EC 1.6.5.3
   H+ + Menaquinone 8 + NADH -> Menaquinol 8 + NAD+  (cytosol)
   Genes: WP_000211045.1 or WAY_RS17660

19. cytochrome oxidase bd (menaquinol-8: 2 protons), periplasmatic
   2 H+ [cytosol] + Menaquinol 8 [cytosol] + 0.5 O2 [cytosol] -> H2O [cytosol] + 2 H+ [periplasm] + Menaquinone 8 [cytosol]

20. Dimethyl sulfoxide reductase (Menaquinol 8), EC 1.8.5.3
   Dimethyl sulfoxide + Menaquinol 8 -> Dimethyl sulfide + H2O + Menaquinone 8  (cytosol)
   Genes: WAY_RS18700 and WAY_RS18695 and WAY_RS18705

21. Dimethyl sulfoxide reductase (Menaquinol), periplasmatic
   Dimethyl sulfoxide [periplasm] + Menaquinol 8 [cytosol] -> Dimethyl sulfide [periplasm] + H2O [periplasm] + Menaquinone 8 [cytosol]

22. Ammonia-forming cytochrome c nitrite reductase, periplasmic (Menaquinol), periplasmatic
   2 H+ [periplasm] + 3 Menaquinol 8 [cytosol] + Nitrite [periplasm] -> 2 H2O [periplasm] + 3 Menaquinone 8 [cytosol] + Ammonium [periplasm]

23. Nitrate reductase (Menaquinol-8), periplasmatic
   2 H+ [cytosol] + Menaquinol 8 [cytosol] + Nitrate [cytosol] -> H2O [cytosol] + 2 H+ [periplasm] + Menaquinone 8 [cytosol] + Nitrite [cytosol]

24. nitrite Reductase (NADH), EC 1.7.1.15
   5 H+ + 3 NADH + Nitrite -> 2 H2O + 3 NAD+ + Ammonium  (cytosol)
   Genes: 1169318.3.3480_51.peg

25. Nitrite reductase (NADP), EC 1.7.1.4
   5 H+ + 3 NADPH + Nitrite -> 2 H2O + 3 NADP+ + Ammonium  (cytosol)
   Genes: 1169318.3.3480_51.peg

26. Cytochrome c nitrite reductase, EC 1.7.2.2
   6 Ferricytochrome c + 2 H2O + Ammonium <-> 6 Ferrocytochrome C + 8 H+ + Nitrite  (cytosol)
   Genes: WAY_RS02770

27. Respiratory nitrate reductase, periplasmic (Menaquinol), periplasmatic
   Menaquinol 8 [cytosol] + Nitrate [periplasm] -> H2O [periplasm] + Menaquinone 8 [cytosol] + Nitrite [periplasm]

28. Ammonia-forming cytochrome c nitrite reductase, periplasmic (Ubiquinol), periplasmatic
   2 H+ [periplasm] + Nitrite [periplasm] + 3 Ubiquinol-8 [cytosol] -> 2 H2O [periplasm] + Ammonium [periplasm] + 3 Ubiquinone-8 [cytosol]

29. Trimethylamine N-oxide reductase (menaquinol 8), EC 1.6.6.9
   H+ + Menaquinol 8 + Trimethylamine N-oxide -> H2O + Menaquinone 8 + trimethylamine  (cytosol)
   Genes: WAY_RS18705 and WAY_RS18700 and WAY_RS18695

30. Trimethylamine N-oxide reductase menaquinol 8 (extracellular) irreversible, periplasmatic
   H+ [periplasm] + Menaquinol 8 [cytosol] + Trimethylamine N-oxide [periplasm] -> H2O [periplasm] + Menaquinone 8 [cytosol] + trimethylamine [periplasm]

31. Trimethylamine N-oxide reductase demethylmenaquinol 8 (extracellular), periplasmatic
   2-Demethylmenaquinol 8 [cytosol] + H+ [periplasm] + Trimethylamine N-oxide [periplasm] <-> 2-Demethylmenaquinone 8 [cytosol] + H2O [periplasm] + trimethylamine [periplasm]

32. Hydrogenase (Demethylmenaquinone-8: 2 protons), EC 1.12.99.6
   2-Demethylmenaquinone 8 + Hydrogen -> 2-Demethylmenaquinol 8  (cytosol)
   Genes: (WAY_RS08235 or WAY_RS18310) and (WAY_RS18315 or WAY_RS08220)

33. Dimethyl sulfoxide reductase (Demethylmenaquinol 8), EC 1.8.5.3
   2-Demethylmenaquinol 8 + Dimethyl sulfoxide -> 2-Demethylmenaquinone 8 + Dimethyl sulfide + H2O  (cytosol)
   Genes: WAY_RS18700 and WAY_RS18695 and WAY_RS18705

34. NADH dehydrogenase (demethylmenaquinone-8 & 0 protons), EC 1.6.5.3
   2-Demethylmenaquinone 8 + H+ + NADH -> 2-Demethylmenaquinol 8 + NAD+  (cytosol)
   Genes: WAY_RS17660 or WP_000211045.1

35. Dimethyl sulfoxide reductase (2-demethylmenaquinone), periplasmatic
   2-Demethylmenaquinol 8 [cytosol] + Dimethyl sulfoxide [periplasm] -> 2-Demethylmenaquinone 8 [cytosol] + Dimethyl sulfide [periplasm] + H2O [periplasm]

36. Trimethylamine N-oxide reductase (demethylmenaquinol 8), EC 1.6.6.9
   2-Demethylmenaquinol 8 + H+ + Trimethylamine N-oxide -> 2-Demethylmenaquinone 8 + H2O + trimethylamine  (cytosol)
   Genes: WAY_RS18705 and WAY_RS18700 and WAY_RS18695

37. NADH dehydrogenase (ubiquinone-8 ), EC 1.6.5.3
   H+ + NADH + Ubiquinone-8 -> NAD+ + Ubiquinol-8  (cytosol)
   Genes: WAY_RS17660 or WP_000211045.1

38. NADH dehydrogenase (ubiquinone-8 & 3.5 protons), periplasmatic
   4.5 H+ [cytosol] + NADH [cytosol] + Ubiquinone-8 [cytosol] -> 3.5 H+ [periplasm] + NAD+ [cytosol] + Ubiquinol-8 [cytosol]

39. Nitrate reductase (Ubiquinol-8), periplasmatic
   2 H+ [cytosol] + Nitrate [cytosol] + Ubiquinol-8 [cytosol] -> H2O [cytosol] + 2 H+ [periplasm] + Nitrite [cytosol] + Ubiquinone-8 [cytosol]

40. Respiratory nitrate reductase, periplasmic (Ubiquinol), periplasmatic
   Nitrate [periplasm] + Ubiquinol-8 [cytosol] -> H2O [periplasm] + Nitrite [periplasm] + Ubiquinone-8 [cytosol]

41. sn-glycerol 3-phosphate:quinone oxidoreductase
   Glycerol 3-phosphate + Chinone <-> Dihydroxyacetone phosphate + Hydroquinone  (cytosol)
   Genes: WP_000448115.1